Caprolactam degradation in Dyadobacter fermentans (strain ATCC 700827 / DSM 18053 / NS114)
Subsystem of Path2Models BMID000000140787, a genome-scale metabolic model of Dyadobacter fermentans (strain ATCC 700827 / DSM 18053 / NS114). It holds 3 reactions and 10 genes.
The model assigns no subsystems; reactions are grouped by the KEGG pathway of their KEGG reaction, so a group may be only a fragment of its pathway. Arrows are two-way because the pipeline did not curate directions.

reaction | equation | compartment | EC | gene rule | PMID
(S)-3-hydroxyacyl-CoA:NAD+ oxidoreductase | H(+) + NADH(2-) + 3-oxoadipyl-CoA(5-) <-> 3-hydroxyadipyl-CoA + NAD(+) | intracellular | 1.1.1.157, 1.1.1.35 | Dfer_1891 or Dfer_5650 or MetaCyc_GI24_1895_MONOMER or MetaCyc_GI24_1897_MONOMER or MetaCyc_GI24_3546_MONOMER or MetaCyc_GI24_5702_MONOMER | -
6-oxohexanoate:NADP oxidoreductase | H2O + NADP(+) + 6-oxohexanoate <-> 2 H(+) + adipate(2-) + NADPH | intracellular | 1.2.1.4, 1.2.1.63 | Dfer_2501 or Dfer_4272 | -
epsilon-Caprolactone lactonohydrolase | H2O + hexano-6-lactone <-> H(+) + 6-hydroxyhexanoate | intracellular | 3.1.1.-, 3.1.1.17 | Dfer_2426 or Dfer_4750 | -

Genes: Dfer_1891, Dfer_5650, MetaCyc_GI24_1895_MONOMER, MetaCyc_GI24_1897_MONOMER, MetaCyc_GI24_3546_MONOMER, MetaCyc_GI24_5702_MONOMER, Dfer_2501, Dfer_4272, Dfer_2426, Dfer_4750